AGORA2 Staphylococcus aureus ST228 10388: Alanine and aspartate metabolism
Organism: Staphylococcus aureus ST228 10388
8 reactions and 8 genes.

1. L-alanine dehydrogenase, EC 1.4.1.1
   L-alanine + H2O + NAD+ => H+ + NADH + Ammonium + Pyruvate  (cytosol)
   Genes: 1075076.3.1301.peg or 1075076.3.1569.peg

2. Alanine Racemase, EC 5.1.1.1
   L-alanine <=> D-alanine  (cytosol)
   Genes: 1075076.3.1902.peg

3. D-alanine--D-alanine ligase (EC 6.3.2.4)
   2 D-alanine + ATP => ADP + D-Alanyl-D-alanine + H+ + phosphate  (cytosol)

4. Argininosuccinate Lyase, EC 4.3.2.1
   N(omega)-(L-Arginino)succinate <=> L-arginine + Fumarate  (cytosol)
   Genes: 1075076.3.1770_25.peg or 1075076.3.822_26.peg

5. Argininosuccinate Synthase, EC 6.3.4.5
   L-aspartate + ATP + L-citrulline => AMP + N(omega)-(L-Arginino)succinate + H+ + Diphosphate  (cytosol)
   Genes: 1075076.3.823_23.peg

6. Asparagine Synthase (Glutamine-Hydrolysing), EC 6.3.5.4
   L-aspartate + ATP + L-glutamine + H2O => AMP + L-asparagine + L-glutamate + H+ + Diphosphate  (cytosol)

7. L-Asparagine Amidohydrolase / Cyanoamino Acid Metabolism / Nitrogen Metabolism Ec:3.5.1.1 Ec:3.5.1.38
   L-asparagine + H2O => L-aspartate + Ammonium  (cytosol)
   Genes: 1075076.3.1339_15.peg

8. Aspartate Transaminase, EC 2.6.1.1
   2-Oxoglutarate + L-aspartate <=> L-glutamate + Oxaloacetate  (cytosol)
   Genes: 1075076.3.1799.peg

Genes: 1075076.3.1301.peg, 1075076.3.1569.peg, 1075076.3.1902.peg, 1075076.3.1770_25.peg, 1075076.3.822_26.peg, 1075076.3.823_23.peg, 1075076.3.1799.peg, 1075076.3.1339_15.peg